One subsystem of Pichia pastoris (edkerk/PichiaPastoris-GEM), a genome-scale metabolic model of Komagataella pastoris: 8 reactions and 8 genes.

- H2O_H2O + Glycerone phosphate_C3H7O6P => Orthophosphate_H3PO4 + Glycerone_C3H6O3 in the vacuole. Glycerone phosphate phosphohydrolase, encoded by PAS_chr2-2_0084.
- 5.4 Orthophosphate_H3PO4 + 5.4 ATP_C10H16N5O13P3 <=> 5.4 ADP_C10H15N5O10P2 + Polyphosphate530 in the vacuole. ATP:polyphosphate phosphotransferase, encoded by (PAS_chr1-4_0017) or (PAS_chr2-2_0420) or (PAS_chr2-1_0668). Closed in the default model.
- 24.5 Orthophosphate_H3PO4 + 24.5 ATP_C10H16N5O13P3 <=> 24.5 ADP_C10H15N5O10P2 + Polyphosphate2400 in the vacuole. ATP:polyphosphate phosphotransferase, encoded by (PAS_chr1-4_0017) or (PAS_chr2-2_0420) or (PAS_chr2-1_0668). Closed in the default model.
- 66.3 Orthophosphate_H3PO4 + 66.3 ATP_C10H16N5O13P3 <=> 66.3 ADP_C10H15N5O10P2 + Polyphosphate6500 in the vacuole. ATP:polyphosphate phosphotransferase, encoded by (PAS_chr1-4_0017) or (PAS_chr2-2_0420) or (PAS_chr2-1_0668). Closed in the default model.
- 313 Orthophosphate_H3PO4 + 313 ATP_C10H16N5O13P3 <=> 313 ADP_C10H15N5O10P2 + Polyphosphate30700 in the vacuole. ATP:polyphosphate phosphotransferase, encoded by (PAS_chr1-4_0017) or (PAS_chr2-2_0420) or (PAS_chr2-1_0668). Closed in the default model.
- H2O_H2O + Glycerone phosphate_C3H7O6P => Orthophosphate_H3PO4 + Glycerone_C3H6O3 in the cytosol. Glycerone phosphate phosphohydrolase, encoded by PAS_chr2-2_0034.
- H2O_H2O + Diphosphate_P2H4O7 => 2 Orthophosphate_H3PO4 + H+_H in the cytosol. diphosphate phosphohydrolase, encoded by (PAS_chr1-3_0028) or (PAS_chr1-3_0070) or (PAS_chr2-1_0101).
- 409.2 H2O_H2O + Polyphosphate_(PHO3)n => 409.2 Orthophosphate_H3PO4 in the vacuole. Polyphosphate polyphosphohydrolase, encoded by PAS_chr1-4_0017. Closed in the default model.

Subsystem: Polyphosphate metabolism